AGORA2 Escherichia coli KTE100: Squalene and cholesterol synthesis
Organism: Escherichia coli KTE100
4 reactions and 8 genes.

1. Diphosphomevalonate Decarboxylase, Cytosol (DPMVDc)
   (R)-5-Diphosphomevalonate + ATP -> ADP + CO2 + Isopentenyl diphosphate + phosphate  (cytosol)
   Genes: WP_016243416.1

2. Isopentenyl-Diphosphate D-Isomerase (IPDDI), EC 5.3.3.2
   Isopentenyl diphosphate <-> Dimethylallyl diphosphate  (cytosol)
   Genes: WP_001192818.1 or A1WK_RS05565

3. (2E,6E)-farnesyl-diphosphate diphosphate-lyase(alpha-farnesene-forming) (FDPDPL)
   Farnesyl diphosphate <-> alpha-Farnesene + Diphosphate  (cytosol)
   Genes: A1WK_RS08495 or WP_001333535.1

4. Mevalonate Kinase (ATP) Cytosol (MEVK1c)
   ATP + (R)-mevalonate -> (R)-5-phosphonatomevalonate(3-) + ADP + H+  (cytosol)
   Genes: WP_001219312.1 or A1WK_RS19765 or A1WK_RS08395

Genes: WP_016243416.1, A1WK_RS08495, WP_001333535.1, WP_001192818.1, A1WK_RS05565, WP_001219312.1, A1WK_RS19765, A1WK_RS08395